Nucleotides and nucleic acids in an organism or community that the file does not name
Subsystem of SRR9275484.asm1 (Gibbons-Lab/2021_microbiome_course_data), a genome-scale metabolic model of an organism or community that the file does not name. It holds 7 reactions and 3 genes.
The model file names no subsystems; reactions are grouped by the subsystem or pathway that their identifiers have in BiGG, VMH, KEGG or MetaCyc, so a group may be only a fragment of its pathway.

1. 3  nucleotidase  3  AMP, EC 3.1.3.6
   3 AMP + H2O <-> Adenosine + Phosphate  (cytosol)
   Genes: k141_122_111

2. 3  nucleotidase  3  UMP, EC 3.1.3.6
   3 UMP + H2O <-> Phosphate + Uridine  (cytosol)
   Genes: k141_122_111

3. 3  nucleotidase  3  cMP, EC 3.1.3.6
   3 CMP + H2O <-> Cytidine + Phosphate  (cytosol)
   Genes: k141_122_111

4. 3  nucleotidase  guanosine 3  phosphate, EC 3.1.3.6
   Guanosine 3 phosphate + H2O <-> Guanosine + Phosphate  (cytosol)
   Genes: k141_122_111

5. Deoxycytidine kinase, EC 2.7.1.145, 2.7.1.213, 2.7.1.74
   ATP + Deoxycytidine -> ADP + DCMP + H+  (cytosol)
   Genes: k141_70_18

6. Phosphoribosylformylglycinamidine synthase, EC 6.3.5.3
   ATP + N2-Formyl-N1-(5-phospho-D-ribosyl)glycinamide + L-Glutamine + H2O -> ADP + 2-(Formamido)-N1-(5-phospho-D-ribosyl)acetamidine + L-Glutamate + 2 H+ + Phosphate  (cytosol)
   Genes: k141_116_71

7. Uricase, EC 1.7.3.3
   2 H2O + O2 + Urate -> Allantoin + CO2 + Hydrogen peroxide  (cytosol)

Genes: k141_122_111, k141_70_18, k141_116_71